AGORA2 Salmonella enterica subsp enterica serovar Enteritidis str 607307 6: Glycine, serine, alanine, and threonine metabolism
Organism: Salmonella enterica subsp enterica serovar Enteritidis str 607307 6
18 reactions and 24 genes.

1. aspartate kinase, irreversible
   L-aspartate + ATP -> 4-Phospho-L-aspartate + ADP  (cytosol)
   Genes: 891413.3.1750.peg or 891413.3.3227.peg or 891413.3.440.peg

2. aspartate-semialdehyde dehydrogenase, EC 1.2.1.11
   L-Aspartate 4-semialdehyde + Nicotinamide adenine dinucleotide phosphate + hydrogenphosphate <-> 4-Phospho-L-aspartate + proton + Nicotinamide adenine dinucleotide phosphate - reduced  (cytosol)
   Genes: 891413.3.1986_2.peg

3. Choline sulfate sulfohydrolase, EC 3.1.6.6
   Choline sulfate + Water -> Choline + proton + sulfate  (cytosol)
   Genes: SEEE3076_RS25875

4. homoserine dehydrogenase (NADH), EC 1.1.1.3
   L-homoserine + Nicotinamide adenine dinucleotide <-> L-Aspartate 4-semialdehyde + proton + Nicotinamide adenine dinucleotide - reduced  (cytosol)
   Genes: 891413.3.1750_1.peg or 891413.3.440_1.peg

5. homoserine dehydrogenase (NADPH), EC 1.1.1.3
   L-homoserine + Nicotinamide adenine dinucleotide phosphate <-> L-Aspartate 4-semialdehyde + proton + Nicotinamide adenine dinucleotide phosphate - reduced  (cytosol)
   Genes: 891413.3.1750.peg or 891413.3.440.peg

6. homoserine kinase, EC 2.7.1.39
   ATP + L-homoserine -> ADP + proton + O-phosphonato-L-homoserine(2-)  (cytosol)
   Genes: 891413.3.439_6.peg

7. Threonine Synthase, EC 4.2.3.1
   Water + O-phosphonato-L-homoserine(2-) -> hydrogenphosphate + L-threonine  (cytosol)
   Genes: 891413.3.438.peg

8. Threonine aldolase
   L-threonine -> Acetaldehyde + Glycine  (cytosol)
   Genes: 891413.3.3302.peg

9. glycine-cleavage complex, EC 1.4.4.2
   Glycine + proton + Lipoylprotein -> S-Aminomethyldihydrolipoylprotein + Carbon dioxide  (cytosol)
   Genes: SEEE3076_RS45255

10. glycine cleavage complex, EC 2.1.2.10
   S-Aminomethyldihydrolipoylprotein + 5,6,7,8-Tetrahydrofolate -> Dihydrolipolprotein + 5,10-Methylenetetrahydrofolate + Ammonium  (cytosol)
   Genes: SEEE3076_RS45250 and SEEE3076_RS45245

11. glycine-cleavage complex, EC 1.8.1.4
   Dihydrolipolprotein + Nicotinamide adenine dinucleotide -> proton + Lipoylprotein + Nicotinamide adenine dinucleotide - reduced  (cytosol)
   Genes: (SEEE3076_RS45255 and SEEE3076_RS45250) or (SEEE3076_RS45250 and unknown genes

12. Glycine Hydroxymethyltransferase, Reversible, EC 2.1.2.1
   L-serine + 5,6,7,8-Tetrahydrofolate <-> Glycine + Water + 5,10-Methylenetetrahydrofolate  (cytosol)
   Genes: 891413.3.1252.peg or 891413.3.1745.peg

13. glycine C-acetyltransferase irreversible
   Acetyl-CoA + Glycine -> L-2-amino-3-oxobutanoic acid + Coenzyme A  (cytosol)
   Genes: 891413.3.3987_4.peg

14. L-threonine dehydrogenase, EC 1.1.1.103
   Nicotinamide adenine dinucleotide + L-threonine -> L-2-amino-3-oxobutanoic acid + proton + Nicotinamide adenine dinucleotide - reduced  (cytosol)
   Genes: 891413.3.3988.peg

15. L-Threonine Deaminase, EC 4.3.1.19
   L-threonine -> 2-Oxobutanoate + Ammonium  (cytosol)
   Genes: 891413.3.4326_2.peg or 891413.3.575_3.peg

16. Phosphoserine Transaminase, EC 2.6.1.52
   3-phosphonatooxypyruvate(3-) + L-glutamate -> 2-Oxoglutarate + O-Phospho-L-serine  (cytosol)
   Genes: 891413.3.3869_2.peg

17. Phosphoserine Phosphatase (L-Serine), EC 3.1.3.3
   Water + O-Phospho-L-serine -> hydrogenphosphate + L-serine  (cytosol)
   Genes: 891413.3.463_4.peg or 891413.3.464_4.peg or 891413.3.891_4.peg

18. d_Serine deaminase, EC 4.3.1.18
   D-serine -> Ammonium + Pyruvate  (cytosol)
   Genes: SEEE3076_RS42295

Genes: 891413.3.1986_2.peg, 891413.3.1750.peg, 891413.3.3227.peg, 891413.3.440.peg, SEEE3076_RS25875, SEEE3076_RS45255, SEEE3076_RS45250, SEEE3076_RS45245, 891413.3.1252.peg, 891413.3.1745.peg, 891413.3.3987_4.peg, 891413.3.1750_1.peg, 891413.3.440_1.peg, 891413.3.439_6.peg, 891413.3.3869_2.peg, 891413.3.463_4.peg, 891413.3.464_4.peg, 891413.3.891_4.peg, SEEE3076_RS42295, 891413.3.3302.peg, 891413.3.3988.peg, 891413.3.4326_2.peg, 891413.3.575_3.peg, 891413.3.438.peg